Folate Metabolism in Saccharomyces cerevisiae S288C
Subsystem of Results_151012_glucose_0.25_iMM904_NADcorrected_1127_FTHFLm (tlawrence3/Tasmanian-Devil), a genome-scale metabolic model of Saccharomyces cerevisiae S288C. It holds 12 reactions and 5 genes.
The model file names no subsystems; reactions are grouped by the subsystem or pathway that their identifiers have in BiGG, VMH, KEGG or MetaCyc, so a group may be only a fragment of its pathway.

1. Alkaline phosphatase  Dihydroneopterin (R_AKP1), EC 3.1.3.1
   2 Amino 4 hydroxy 6 erythro 1 2 3 trihydroxypropyl dihydropteridine triphosphate + 3 H2O -> Dihydroneopterin + 2 H + 3 Phosphate  (cytosol)
   Genes: PHO8

2. Dihydroneopterin aldolase (R_DHNPAm)
   Dihydroneopterin -> 2 Amino 4 hydroxy 6 hydroxymethyl 7 8 dihydropteridine + Glycolaldehyde + H  (mitochondrion)
   Genes: FOL1

3. Dihydropteroate synthase  mitochondrial (R_DHPSm)
   2 Amino 4 hydroxy 6 hydroxymethyl 7 8 dihydropteridine + 4_Aminobenzoate -> Dihydropteroate + H2O  (mitochondrion)
   Genes: FOL1

4. 2 amino 4 hydroxy 6 hydroxymethyldihydropteridine diphosphokinase  mitochondrial (R_HPPKm)
   2 Amino 4 hydroxy 6 hydroxymethyl 7 8 dihydropteridine + ATP -> 2 Amino 4 hydroxy 6 hydroxymethyl 7 8 dihydropteridine diphosphate + AMP + H  (mitochondrion)
   Genes: FOL1

5. Dihydropteroate synthase  mitochondrial (R_FOLD3m), EC 2.5.1.15
   2 Amino 4 hydroxy 6 hydroxymethyl 7 8 dihydropteridine diphosphate + 4_Aminobenzoate -> Dihydropteroate + Diphosphate  (mitochondrion)
   Genes: FOL1

6. Formate-tetrahydrofolate ligase (R_FTHFLi), EC 6.3.4.3
   ATP + Formate + 5 6 7 8 Tetrahydrofolate -> 10_Formyltetrahydrofolate + ADP + Phosphate  (cytosol)
   Genes: ADE3

7. Methenyltetrahydrofolate cyclohydrolase (R_MTHFC), EC 1.5.1.15, 3.5.4.9
   H2O + 5 10 Methenyltetrahydrofolate <-> 10_Formyltetrahydrofolate + H  (cytosol)
   Genes: ADE3

8. Formate tetrahydrofolate ligase  mitochondrial irreversible (R_FTHFLmi), EC 6.3.4.3
   ATP + Formate + 5 6 7 8 Tetrahydrofolate <-> 10_Formyltetrahydrofolate + ADP + Phosphate  (mitochondrion)
   Genes: MIS1

9. Methenyltetrahydrifikate cyclohydrolase  mitochondrial (R_MTHFCm), EC 1.5.1.15, 3.5.4.9
   H2O + 5 10 Methenyltetrahydrofolate <-> 10_Formyltetrahydrofolate + H  (mitochondrion)
   Genes: MIS1

10. Methylenetetrahydrofolate dehydrogenase (NADP) (R_MTHFD), EC 1.5.1.5
   5 10 Methylenetetrahydrofolate + Nicotinamide adenine dinucleotide phosphate -> 5 10 Methenyltetrahydrofolate + Nicotinamide adenine dinucleotide phosphate reduced  (cytosol)
   Genes: ADE3

11. Methylenetetrahydrofolate dehydrogenase  NAD (R_MTHFD2i), EC 1.5.1.15
   5 10 Methylenetetrahydrofolate + Nicotinamide adenine dinucleotide -> 5 10 Methenyltetrahydrofolate + Nicotinamide adenine dinucleotide reduced  (cytosol)
   Genes: MTD1

12. Methylenetetrahydrofolate dehydrogenase  NADP   mitochondrial (R_MTHFDm), EC 1.5.1.5
   5 10 Methylenetetrahydrofolate + Nicotinamide adenine dinucleotide phosphate <-> 5 10 Methenyltetrahydrofolate + Nicotinamide adenine dinucleotide phosphate reduced  (mitochondrion)
   Genes: MIS1